A KEGG organism pathway
Organism: Escherichia coli O104:H4 2011C-3493 (EAEC) (Prokaryotes > Bacteria > Enterobacteria > Escherichia)
The steps and any description are KEGG's general ones. This genome's genes are matched to them by orthology.

Reactions
  L-Selenocysteine => L-Alanine + Hydrogen selenide. L-Selenocysteine + Reduced acceptor <=> Hydrogen selenide + L-Alanine + Acceptor (R03599, EC 4.4.1.16). Catalysed by cysteine desulfurase / selenocysteine lyase: O3K_11835.
  Hydrogen selenide => Selenophosphoric acid. ATP + Hydrogen selenide + H2O <=> AMP + Selenophosphoric acid + Orthophosphate (R03595, EC 2.7.9.3). Catalysed by selenide, water dikinase: O3K_11140.
  L-Seryl-tRNA(Sec) + Selenophosphoric acid => L-Selenocysteinyl-tRNA(Sec). L-Seryl-tRNA(Sec) + Selenophosphoric acid <=> L-Selenocysteinyl-tRNA(Sec) + Orthophosphate (R08219, EC 2.9.1.1). Catalysed by L-seryl-tRNA(Ser) seleniumtransferase: O3K_00890.
  Selenate => Adenylyl selenate. ATP + Selenate <=> Diphosphate + Adenylyl selenate (R04929, EC 2.7.7.4). Catalysed by sulfate adenylyltransferase subunit 1: cysN (O3K_05775); sulfate adenylyltransferase subunit 2: O3K_05770.
  L-Selenocysteine => L-Selenocystathionine. O-Phosphorylhomoserine + L-Selenocysteine <=> L-Selenocystathionine + Orthophosphate (R04944, EC 2.5.1.48). Catalysed by cystathionine gamma-synthase: O3K_24140.
  L-Selenocystathionine => Selenohomocysteine. L-Selenocystathionine + H2O <=> Selenohomocysteine + Ammonia + Pyruvate (R04941, EC 4.4.1.13). Catalysed by cysteine-S-conjugate beta-lyase: O3K_03890; cysteine-S-conjugate beta-lyase: O3K_12125.
  Selenohomocysteine => L-Selenomethionine. Selenohomocysteine + 5-Methyltetrahydropteroyltri-L-glutamate <=> L-Selenomethionine + Tetrahydropteroyltri-L-glutamate (R09365, EC 2.1.1.13, 2.1.1.14). Catalysed by 5-methyltetrahydrofolate--homocysteine methyltransferase: metH (O3K_23785); 5-methyltetrahydropteroyltriglutamate--homocysteine methyltransferase: O3K_24710.
  L-Selenomethionine => Selenomethionyl-tRNA(Met). ATP + L-Selenomethionine + tRNA(Met) <=> AMP + Diphosphate + Selenomethionyl-tRNA(Met) (R04773, EC 6.1.1.10). Catalysed by methionyl-tRNA synthetase: metG (O3K_08875).
  L-Selenocysteine => L-Selenocystathionine. O-Succinyl-L-homoserine + L-Selenocysteine <=> L-Selenocystathionine + Succinate (R04946, EC 2.5.1.48). Catalysed by cystathionine gamma-synthase: O3K_24140.
  Selenate => Selenite. Selenite + H2O + Ferricytochrome c <=> Selenate + Ferrocytochrome c (R07229, EC 1.97.1.9). Catalysed by Tat-targeted selenate reductase subunit YnfE: O3K_12685; Tat-targeted selenate reductase subunit YnfF: O3K_12680; putative selenate reductase: O3K_05075; putative selenate reductase molybdopterin-binding subunit: O3K_05060; putative selenate reductase FAD-binding subunit: O3K_05065.
  Selenite => Hydrogen selenide. Hydrogen selenide + 3 NADP+ + 3 H2O <=> Selenite + 3 NADPH + 5 H+ (R03596, EC 1.8.1.9). Catalysed by thioredoxin reductase (NADPH): O3K_16910.
  Methylselenic acid => Methaneselenol. 2 NADPH + 2 H+ + Methylselenic acid <=> 2 NADP+ + 2 H2O + Methaneselenol (R09372, EC 1.8.1.9). Catalysed by thioredoxin reductase (NADPH): O3K_16910.

This pathway is Selenocompound metabolism - Escherichia coli O104:H4 2011C-3493 (EAEC).
KEGG pathway esl00450
Class: Metabolism > Metabolism of other amino acids
